A KEGG organism pathway
Organism: Flavisolibacter tropicus (Prokaryotes > Bacteria > Bacteroidota > Flavisolibacter)
Derived from the reference map by orthology, which does not show that the pathway is active here.

Reactions
Sulfate => Adenylyl sulfate. ATP + Sulfate <=> Diphosphate + Adenylyl sulfate (R00529, EC 2.7.7.4). Catalysed by sulfate adenylyltransferase subunit 1: SY85_11130; sulfate adenylyltransferase subunit 2: SY85_11140.
3'-Phosphoadenylyl sulfate => Sulfite. Thioredoxin + 3'-Phosphoadenylyl sulfate <=> Thioredoxin disulfide + Sulfite + Adenosine 3',5'-bisphosphate (R02021, EC 1.8.4.8). Catalysed by phosphoadenosine phosphosulfate reductase: SY85_11145.
Hydrogen sulfide => L-Cysteine. O-Acetyl-L-serine + Hydrogen sulfide <=> L-Cysteine + Acetate (R00897, EC 2.5.1.47). Catalysed by cysteine synthase: SY85_17135, SY85_21960.

This pathway is Sulfur cycle - Flavisolibacter tropicus.
KEGG pathway fla01320
Class: Pathway map

Sulfur is one of the six most common chemical elements CHNOPS that constitute living organisms. This map shows a biogeochemical cycle of sulfur compounds and how different microorganisms are responsible for chemical transformations under different environments including atmospheric, hydrospheric and lithospheric environments. Details of chemical reactions and responsible enzymes are shown in map00920 for Sulfur metabolism. Here chemical transformations are represented by KEGG modules, including sulfur reduction from elemental sulfur to hydrogen sulfide by sulfur-reducing bacteria and archaea, sulfide oxidation from hydrogen sulfide to elemental sulfur by sulfur-oxidizing phototrophs, sulfur oxidataion from thiosulfate to sulfate by sulfur-oxidizing chemotrophs, dissimilatory sulfate reduction by sulfate-reducing bacteria and archaea, and assimilatory sulfate reduction by both prokaryotes and eukaryotes excluding animals.

Modules complete in this genome
Cysteine biosynthesis, serine => cysteine (M00021)
